A KEGG organism pathway
Organism: Halomonas sp. XH26 (Prokaryotes > Bacteria > other Gammaproteobacteria > Halomonas)
Projected from a reference pathway through KEGG orthologs, so not all of it need apply to this organism.
Only part of this genome's gene assignments is listed here.

Reaction sequence 1 (genes listed for only part of it)
1. CO2 + D-Ribulose 1,5-bisphosphate => 3-Phospho-D-glycerate. Reaction R00024.
2. 3-Phospho-D-glycerate => 3-Phospho-D-glyceroyl phosphate. ATP + 3-Phospho-D-glycerate <=> ADP + 3-Phospho-D-glyceroyl phosphate (R01512, EC 2.7.2.3). Catalysed by phosphoglycerate kinase: J4377_00250.
3. 3-Phospho-D-glyceroyl phosphate => D-Glyceraldehyde 3-phosphate. D-Glyceraldehyde 3-phosphate + Orthophosphate + NAD+ <=> 3-Phospho-D-glyceroyl phosphate + NADH + H+ (R01061, EC 1.2.1.12). Catalysed by glyceraldehyde 3-phosphate dehydrogenase (phosphorylating): gap (J4377_06700).
4. D-Glyceraldehyde 3-phosphate <=> Glycerone phosphate (R01015, EC 5.3.1.1). Catalysed by triosephosphate isomerase (TIM): J4377_01790.
5. D-Glyceraldehyde 3-phosphate + Glycerone phosphate => D-Fructose 1,6-bisphosphate. Reaction R01068.
6. D-Fructose 1,6-bisphosphate => D-Fructose 6-phosphate. Reaction R00762.
7. D-Fructose 6-phosphate + D-Glyceraldehyde 3-phosphate <=> D-Erythrose 4-phosphate + D-Xylulose 5-phosphate (R01067, EC 2.2.1.1). Catalysed by transketolase: tkt (J4377_00270).
8. D-Erythrose 4-phosphate + Glycerone phosphate => Sedoheptulose 1,7-bisphosphate. Reaction R01829.
9. From the product of step 7: D-Erythrose 4-phosphate + D-Fructose 6-phosphate => Sedoheptulose 7-phosphate + D-Glyceraldehyde 3-phosphate. Sedoheptulose 7-phosphate + D-Glyceraldehyde 3-phosphate <=> D-Erythrose 4-phosphate + D-Fructose 6-phosphate (R08575, EC 2.2.1.2). Catalysed by transaldolase: tal (J4377_06145).
10. From the product of step 8: Sedoheptulose 1,7-bisphosphate => Sedoheptulose 7-phosphate. Reaction R01845.
11. Sedoheptulose 7-phosphate + D-Glyceraldehyde 3-phosphate <=> D-Ribose 5-phosphate + D-Xylulose 5-phosphate (R01641, EC 2.2.1.1). Catalysed by transketolase: tkt.
12. D-Ribose 5-phosphate <=> D-Ribulose 5-phosphate (R01056, EC 5.3.1.6). Catalysed by ribose 5-phosphate isomerase A: rpiA (J4377_00095).
13. From the product of step 11: D-Xylulose 5-phosphate => D-Ribulose 5-phosphate. D-Ribulose 5-phosphate <=> D-Xylulose 5-phosphate (R01529, EC 5.1.3.1). Catalysed by ribulose-phosphate 3-epimerase: rpe (J4377_05865).
14. D-Ribulose 5-phosphate => D-Ribulose 1,5-bisphosphate. Reaction R01523.

Reaction sequence 2 (genes listed for only part of it)
1. Phosphoenolpyruvate => Oxaloacetate. Orthophosphate + Oxaloacetate <=> H2O + Phosphoenolpyruvate + CO2 (R00345, EC 4.1.1.31). Catalysed by phosphoenolpyruvate carboxylase: ppc (J4377_10350).
2. Oxaloacetate <=> L-Aspartate. Reaction R00355.
3. L-Aspartate <=> Oxaloacetate. Reaction R00355.
4. Oxaloacetate => Phosphoenolpyruvate. ATP + Oxaloacetate <=> ADP + Phosphoenolpyruvate + CO2 (R00341, EC 4.1.1.49). Catalysed by phosphoenolpyruvate carboxykinase (ATP): J4377_11930.

Further reactions
- (S)-Malate <=> Pyruvate + CO2. (S)-Malate + NADP+ <=> Pyruvate + CO2 + NADPH + H+ (R00216, EC 1.1.1.40). Catalysed by malate dehydrogenase (oxaloacetate-decarboxylating)(NADP+): J4377_14830.

Name of this pathway: Carbon fixation in photosynthetic organisms - Halomonas sp. XH26
KEGG pathway haxh00710
Class: Metabolism > Energy metabolism
